AGORA 1.03 Odoribacter laneus YIT 12061: Terpenoid backbone biosynthesis
Organism: Odoribacter laneus YIT 12061
17 reactions and 9 genes.

1. 1-deoxy-D-xylulose 5-phosphate synthase, EC 2.2.1.7
   Glyceraldehyde 3-phosphate + proton + pyruvate → carbon dioxide + 1-deoxy-D-xylulose 5-phosphate  (cytosol)
   Genes: 742817.3.peg.2564

2. 1-deoxy-D-xylulose reductoisomerase, reversible
   1-deoxy-D-xylulose 5-phosphate + proton + Nicotinamide adenine dinucleotide phosphate - reduced ⇌ 2-C-methyl-D-erythritol 4-phosphate + Nicotinamide adenine dinucleotide phosphate  (cytosol)
   Genes: g.27487.CDS.1177

3. 2-C-methyl-D-erythritol 4-phosphate cytidylyltransferase, EC 2.7.7.60
   2-C-methyl-D-erythritol 4-phosphate + CTP + proton → 4-(cytidine 5-diphospho)-2-C-methyl-D-erythritol + Diphosphate  (cytosol)
   Genes: g.27487.CDS.1376

4. 4-(cytidine 5-diphospho)-2-C-methyl-D-erythritol kinase, EC 2.7.1.148
   4-(cytidine 5-diphospho)-2-C-methyl-D-erythritol + ATP → 2-phospho-4-(cytidine 5-diphospho)-2-C-methyl-D-erythritol + ADP + proton  (cytosol)
   Genes: g.27487.CDS.1903

5. 2-C-methyl-D-erythritol 2,4-cyclodiphosphate synthase, EC 4.6.1.12
   2-phospho-4-(cytidine 5-diphospho)-2-C-methyl-D-erythritol → 2-C-methyl-D-erythritol 2,4-cyclodiphosphate + CMP  (cytosol)
   Genes: g.27487.CDS.2583

6. 2C-methyl-D-erythritol 2,4 cyclodiphosphate dehydratase
   2-C-methyl-D-erythritol 2,4-cyclodiphosphate + Nicotinamide adenine dinucleotide - reduced → 1-hydroxy-2-methyl-2-(E)-butenyl 4-diphosphate + Water + Nicotinamide adenine dinucleotide  (cytosol)
   Genes: g.27487.CDS.2375

7. 1-hydroxy-2-methyl-2-(E)-butenyl 4-diphosphate reductase (dmpp), EC 1.17.1.2
   1-hydroxy-2-methyl-2-(E)-butenyl 4-diphosphate + proton + Nicotinamide adenine dinucleotide - reduced → Dimethylallyl diphosphate + Water + Nicotinamide adenine dinucleotide  (cytosol)
   Genes: g.27487.CDS.1297

8. 4-hydroxy-3-methylbut-2-enyl diphosphate reductase (NADP), reversible
   1-hydroxy-2-methyl-2-(E)-butenyl 4-diphosphate + proton + Nicotinamide adenine dinucleotide phosphate - reduced ⇌ Dimethylallyl diphosphate + Water + Nicotinamide adenine dinucleotide phosphate  (cytosol)
   Genes: g.27487.CDS.1297

9. 1-hydroxy-2-methyl-2-(E)-butenyl 4-diphosphate reductase (ipdp), EC 1.17.1.2
   1-hydroxy-2-methyl-2-(E)-butenyl 4-diphosphate + proton + Nicotinamide adenine dinucleotide - reduced → Water + Isopentenyl diphosphate + Nicotinamide adenine dinucleotide  (cytosol)
   Genes: g.27487.CDS.1297

10. geranylgeranyltranstransferase, EC 2.5.1.81
   2-trans,6-trans,10-trans-geranylgeranyl diphosphate(3-) + Isopentenyl diphosphate → all-trans-Pentaprenyl diphosphate + Diphosphate  (cytosol)
   Genes: g.27487.CDS.2776

11. trans-pentaprenyltranstransferase, EC 2.5.1.-
   Isopentenyl diphosphate + all-trans-Pentaprenyl diphosphate → all-trans-Hexaprenyl diphosphate + Diphosphate  (cytosol)
   Genes: g.27487.CDS.2776

12. trans-hexaprenyltranstransferase, EC 2.5.1.-
   all-trans-Hexaprenyl diphosphate + Isopentenyl diphosphate → all-trans-Heptaprenyl diphosphate + Diphosphate  (cytosol)
   Genes: g.27487.CDS.2776

13. all-trans-Heptaprenyltransferase
   all-trans-Heptaprenyl diphosphate + Isopentenyl diphosphate → all-trans-Octaprenyl diphosphate + Diphosphate  (cytosol)
   Genes: g.27487.CDS.2776

14. isopentenyl-diphosphateNAD(P)+ oxidoreductase
   1-hydroxy-2-methyl-2-(E)-butenyl 4-diphosphate + proton + Nicotinamide adenine dinucleotide phosphate - reduced → Water + Isopentenyl diphosphate + Nicotinamide adenine dinucleotide phosphate  (cytosol)
   Genes: g.27487.CDS.1297

15. geranylgeranyltransferase
   2 2-trans,6-trans,10-trans-geranylgeranyl diphosphate(3-) ⇌ Prephytoene diphosphate + Diphosphate  (cytosol)
   Genes: g.27487.CDS.870

16. geranylgeranyltransferase
   Prephytoene diphosphate ⇌ Phytoene + Diphosphate  (cytosol)
   Genes: g.27487.CDS.870

17. geranylgeranyltransferase
   Prephytoene diphosphate ⇌ 15-cis-Phytoene + Diphosphate  (cytosol)
   Genes: g.27487.CDS.870